# Gluconeogenesis from L-Malic Acid (SMP0400090)

Organism: Mitsuokella jalaludinii DSM 13811
Category: Metabolite Pathway / Metabolic
Propagated by homology from SMP0000839

## Description
Gluconeogenesis from L-malic acid starts from the introduction of L-malic acid into cytoplasm either through a C4 dicarboxylate / orotate:H+ symporter or a dicarboxylate transporter (succinic acid antiporter). L-malic acid is then metabolized through 3 possible ways: NAD driven malate dehydrogenase resulting in oxalacetic acid, NADP driven malate dehydrogenase B resulting pyruvic acid or malate dehydrogenase, NAD-requiring resulting in pyruvic acid. Oxalacetic acid is processed by phosphoenolpyruvate carboxykinase (ATP driven) while pyruvic acid is processed by phosphoenolpyruvate synthetase resulting in phosphoenolpyruvic acid. This compound is dehydrated by enolase resulting in an 2-phosphoglyceric acid which is then isomerized by 2,3-bisphosphoglycerate-independent phosphoglycerate mutase resulting in a 3-phosphoglyceric acid which is phosphorylated by an ATP driven phosphoglycerate kinase resulting in a glyceric acid 1,3-biphosphate. This compound undergoes an NADH driven glyceraldehyde 3-phosphate dehydrogenase reaction resulting in a D-Glyceraldehyde 3-phosphate which is first isomerized into dihydroxyacetone phosphate through an triosephosphate isomerase. D-glyceraldehyde 3-phosphate and Dihydroxyacetone phosphate react through a fructose biphosphate aldolase protein complex resulting in a fructose 1,6-biphosphate. Fructose 1,6-biphosphateis is metabolized by a fructose-1,6-bisphosphatase resulting in a Beta-D-fructofuranose 6-phosphate which is then isomerized into a Beta-D-glucose 6-phosphate through a glucose-6-phosphate isomerase.